82135.84 (emmamglass/bacterialvaginosis_interactions): One carbon pool by folate
Organism: Fannyhessea vaginae
15 reactions and 10 genes.
The model file names no subsystems; reactions are grouped by the subsystem or pathway that their identifiers have in BiGG, VMH, KEGG or MetaCyc, so a group may be only a fragment of its pathway.
Gene identifiers with a prefix, such as ols:Olsu_0937, appear to be sequence matches in KEGG and can belong to other species.

reaction | equation | compartment | EC | gene rule | PMID
rxn24149_c: RXN-6321 | 5-Formyltetrahydrofolate + H+ -> H2O + 5-10-Methenyltetrahydrofolate | cytosol | 2.1.2.10 | ols:Olsu_0937 | -
rxn35246_c: Methenyltetrahydrofolate Cyclohydrolase | H+ + 10-Formyltetrahydrofolate <-> 5-10-Methenyltetrahydrofolate + H2O | cytosol | 3.5.4.9 | shi:Shel_24890 | -
rxn32777_c: Methylenetetrahydrofolate Dehydrogenase (Nadp+) | NADPH + 5-10-Methenyltetrahydrofolate <-> 5-10-Methylenetetrahydrofolate + NADP | cytosol | 1.5.1.5 | shi:Shel_24890 | -
rxn01654_c: 5-Formiminotetrahydrofolate ammonia-lyase (cyclizing) | 5-Formiminotetrahydrofolate + 2 H+ <-> NH3 + 5-10-Methenyltetrahydrofolate | cytosol | 4.3.1.4 | ttr:Tter_0694 | -
rxn35343_c: N2-Formyl-N1-(5-phospho-D-ribosyl)glycinamide formyltransferase | 2 H+ + Tetrahydrofolate + N-Formyl-GAR <-> H2O + 5-10-Methenyltetrahydrofolate + GAR | cytosol | 2.1.2.2 | acg:AWM71_00905 | -
rxn32228_c: 5-Formyltetrahydrofolate Cyclo-Ligase | ATP + 5-Formyltetrahydrofolate -> ADP + Phosphate + 5-10-Methenyltetrahydrofolate | cytosol | 6.3.3.2 | ipo:Ilyop_2595 | -
rxn02283_c: 5-Formyltetrahydrofolate:L-glutamate N-formiminotransferase | L-Glutamate + 5-Formyltetrahydrofolate -> N-Formyl-L-glutamate + H+ + Tetrahydrofolate | cytosol | 2.1.2.5 | ttr:Tter_0694 | -
rxn30128_c: 10-Formyltetrahydrofolate:L-methionyl-tRNA N-formyltransferase | 10-Formyltetrahydrofolate + L-Methionyl-tRNA <-> Tetrahydrofolate + N-Formylmethionyl-tRNA + H+ | cytosol | 2.1.2.9 | srb:P148_SR1C001G0826 or apv:Apar_0867 or thef:E1B22_08265 | -
rxn31923_c: Formate--Tetrahydrofolate Ligase | ATP + Formate + Tetrahydrofolate <-> ADP + Phosphate + 10-Formyltetrahydrofolate | cytosol | 6.3.4.3 | apv:Apar_0621 | -
rxn12649_c: 5,6,7,8-Tetrahydrofolate:Nadp+ Oxidoreductase | Folate + 2 NADPH + 2 H+ <-> 2 NADP + Tetrahydrofolate | cytosol | 1.5.1.3 | ols:Olsu_0804 | -
rxn30104_c: 5,6,7,8-tetrahydrofolate:NADP+ oxidoreductase | NADP + Tetrahydrofolate <-> NADPH + H+ + Dihydrofolate | cytosol | 1.5.1.3 | ols:Olsu_0804 | -
rxn01601_c: Dihydrofolate:NAD+ oxidoreductase | NAD + Dihydrofolate <-> NADH + H+ + Folate | cytosol | 1.5.1.3 | ols:Olsu_0804 | -
rxn14120_c: 5,6,7,8-Tetrahydrofolate:NAD+ oxidoreductase | 2 NAD + Tetrahydrofolate <-> 2 NADH + 2 H+ + Folate | cytosol | 1.5.1.3 | ols:Olsu_0804 | -
rxn01602_c: Dihydrofolate:NADP+ oxidoreductase | NADP + Dihydrofolate <-> NADPH + H+ + Folate | cytosol | 1.5.1.3 | ols:Olsu_0804 | -
rxn32434_c: 5,6,7,8-Tetrahydrofolate:NAD+ oxidoreductase | NADH + H+ + Dihydrofolate <-> NAD + Tetrahydrofolate | cytosol | 1.5.1.3 | ols:Olsu_0804 | -